One subsystem of AGORA2 Enterococcus faecalis B3119, a genome-scale metabolic model of Enterococcus faecalis B3119, version 2.01: 11 reactions and 14 genes.

- D-Erythrose 4-phosphate + H2O + Phosphoenolpyruvate -> 2-Dehydro-3-deoxy-D-arabino-heptonate 7-phosphate + phosphate in the cytosol. 3-deoxy-D-arabino-heptulosonate 7-phosphate synthetase (EC 4.1.2.15), encoded by unknown genes and SOW_RS10905. MetaNetX MNXR1486.
- 2-Dehydro-3-deoxy-D-arabino-heptonate 7-phosphate -> 3-Dehydroquinate + phosphate in the cytosol. 3-dehydroquinate synthase (EC 4.2.3.4), encoded by SOW_RS10910. MetaNetX MNXR1594.
- 3-Dehydroquinate -> 3-Dehydroshikimate + H2O in the cytosol. 3-dehydroquinate dehydratase, irreversible (EC 4.2.1.10), encoded by SOW_RS11705. MetaNetX MNXR55233.
- 3-Dehydroshikimate + H+ + NADPH <-> NADP+ + Shikimate in the cytosol. shikimate dehydrogenase (EC 1.1.1.25), encoded by SOW_RS10900. MetaNetX MNXR55917.
- ATP + Shikimate -> ADP + H+ + Shikimate 5-phosphate in the cytosol. shikimate kinase (EC 2.7.1.71), encoded by 1157395.3.1589_1.peg. MetaNetX MNXR4842.
- Phosphoenolpyruvate + Shikimate 5-phosphate <-> 5-O-(1-Carboxyvinyl)-3-phosphoshikimate + phosphate in the cytosol. 3-phosphoshikimate 1-carboxyvinyltransferase (EC 2.5.1.19), encoded by 1157395.3.1588.peg. MetaNetX MNXR4464.
- 5-O-(1-Carboxyvinyl)-3-phosphoshikimate -> chorismate + phosphate in the cytosol. chorismate synthase (EC 4.2.3.5), encoded by 1157395.3.1586.peg. MetaNetX MNXR1160.
- chorismate -> Prephenate in the cytosol. chorismate mutase (EC 5.4.99.5), encoded by 1157395.3.1107_10.peg or 1157395.3.241_10.peg or 1157395.3.2870_10.peg. MetaNetX MNXR1159.
- L-Arogenate + Oxaloacetate <-> L-aspartate + Prephenate in the cytosol. L-arogenate:2-oxoglutarate aminotransferase (EC 2.6.1.57), encoded by 1157395.3.157_21.peg or 1157395.3.2298_21.peg or 1157395.3.941_21.peg. MetaNetX MNXR8691.
- H+ + Prephenate -> CO2 + H2O + keto-phenylpyruvate in the cytosol. prephenate dehydratase (EC 4.2.1.51), encoded by 1157395.3.1590_13.peg. MetaNetX MNXR4404.
- 2-Oxoglutarate + L-phenylalanine <-> L-glutamate + keto-phenylpyruvate in the cytosol. Phenylalanine Transaminase (EC 2.6.1.1, 2.6.1.42, 2.6.1.5, 2.6.1.57, 2.6.1.58, 2.6.1.9), encoded by 1157395.3.157_21.peg or 1157395.3.2298_21.peg or 1157395.3.941_21.peg. Rhea 25155; KEGG R00694; MetaNetX MNXR102631.

Genes: 1157395.3.1107_10.peg, 1157395.3.241_10.peg, 1157395.3.2870_10.peg, 1157395.3.1586.peg, SOW_RS10905, SOW_RS10910, SOW_RS11705, 1157395.3.157_21.peg, 1157395.3.2298_21.peg, 1157395.3.941_21.peg, 1157395.3.1590_13.peg, 1157395.3.1588.peg, SOW_RS10900, 1157395.3.1589_1.peg

Subsystem: Phenylalanine metabolism